KBase model GCF_000730385.1: Riboflavin metabolism
Organism: Alteromonas australica
9 reactions and 6 genes.
The model file names no subsystems; reactions are grouped by the subsystem or pathway that their identifiers have in BiGG, VMH, KEGG or MetaCyc, so a group may be only a fragment of its pathway.

- D-Ribulose5-phosphate => Formate + H+ + 3-4-dihydroxy-2-butanone4-phosphate in the cytosol. D-ribulose 5-phosphate formate-lyase (L-3,4-dihydroxybutan-2-one 4-phosphate-forming) (EC 4.1.99.12), encoded by ribA [EP13_RS00930] and ribBA [EP13_RS12255].
- 4--1-D-Ribitylamino-5-aminouracil + 3-4-dihydroxy-2-butanone4-phosphate <=> 2 H2O + Phosphate + H+ + 6-7-Dimethyl-8--1-D-ribityllumazine in the cytosol. 5-amino-6-(D-ribitylamino)uracil butanedionetransferase (EC 2.5.1.78), encoded by ribH [EP13_RS12250].
- H+ + 2 6-7-Dimethyl-8--1-D-ribityllumazine => Riboflavin + 4--1-D-Ribitylamino-5-aminouracil in the cytosol. 6,7-Dimethyl-8-(1-D-ribityl)lumazine:6,7-dimethyl-8-(1-D-ribityl)lumazine 2,3-butanediyltransferase (EC 2.5.1.9), encoded by EP13_RS12260.
- ATP + Riboflavin <=> ADP + FMN + H+ in the cytosol. ATP:riboflavin 5'-phosphotransferase (EC 2.7.1.26), encoded by ribF [EP13_RS12480].
- ATP + FMN => PPi + FAD in the cytosol. ATP:FMN adenylyltransferase (EC 2.7.7.2), encoded by ribF [EP13_RS12480].
- 3 H2O + GTP => PPi + Formate + 3 H+ + 2,5-Diamino-6-(5'-phosphoribosylamino)-4-pyrimidineone in the cytosol. GTP 7,8-8,9-dihydrolase (diphosphate-forming) (EC 3.5.4.25), encoded by ribA [EP13_RS00930] and ribBA [EP13_RS12255].
- H2O + H+ + 2,5-Diamino-6-(5'-phosphoribosylamino)-4-pyrimidineone => NH3 + 5-Amino-6--5-phosphoribosylaminouracil in the cytosol. 2,5-Diamino-6-hydroxy-4-(5-phosphoribosylamino)-pyrimidine 2-aminohydrolase (EC 3.5.4.26), encoded by ribD [EP13_RS12265].
- NADP + 5-Amino-6--5-phosphoribitylaminouracil <=> NADPH + H+ + 5-Amino-6--5-phosphoribosylaminouracil in the cytosol. 5-amino-6-(5-phosphoribitylamino)uracil:NADP+ 1'-oxidoreductase (EC 1.1.1.193), encoded by ribD [EP13_RS12265].
- H2O + 5-Amino-6--5-phosphoribitylaminouracil => Phosphate + 4--1-D-Ribitylamino-5-aminouracil in the cytosol. pyrimidine phosphatase (EC 3.1.3.-, 3.1.3.104), no gene assigned.